Biosynthesis of vancomycin group antibiotics - Nostoc sp. PCC 7524
KEGG pathway nop01055
Organism: Nostoc sp. PCC 7524 (Prokaryotes > Bacteria > Cyanobacteriota > Nostoc)
Genes are placed on KEGG's reference pathway by orthology. The organism may not use every step.
Class: Metabolism > Metabolism of terpenoids and polyketides

## Reactions
dTDP-glucose => dTDP-4-oxo-6-deoxy-D-glucose. dTDP-glucose <=> dTDP-4-oxo-6-deoxy-D-glucose + H2O (R06513, EC 4.2.1.46). Catalysed by dTDP-glucose 4,6-dehydratase: Nos7524_4893.
(S)-4-Hydroxymandelate => 4-Hydroxyphenylglyoxylate. (S)-4-Hydroxymandelate + Oxygen <=> 4-Hydroxyphenylglyoxylate + Hydrogen peroxide (R06633, EC 1.1.3.46). Catalysed by 4-hydroxymandelate oxidase: Nos7524_4202.
